One subsystem of SRR9222049.asm1 (Gibbons-Lab/2021_microbiome_course_data), a genome-scale metabolic model of an organism or community that the file does not name: 29 reactions and 31 genes.
The model file names no subsystems; reactions are grouped by the subsystem or pathway that their identifiers have in BiGG, VMH, KEGG or MetaCyc, so a group may be only a fragment of its pathway.

- 5-amino-1-(5-phospho-D-ribosyl)imidazole-4-carboxylate <-> 5-phosphoribosyl-5-carboxyaminoimidazole in the cytosol. Phosphoribosylaminoimidazole carboxylase (mutase rxn) (EC 5.4.99.18), encoded by k141_38_21. Rhea 13193, 13194; KEGG R07405; MetaNetX MNXR95645.
- L-Aspartate + Carbamoyl phosphate -> N-Carbamoyl-L-aspartate + H+ + Phosphate in the cytosol. Aspartate carbamoyltransferase (EC 2.1.3.2), encoded by k141_28_204 or k141_28_205. Rhea 20013, 20014; KEGG R01397; MetaNetX MNXR96080.
- (S)-Dihydroorotate + H2O <-> N-Carbamoyl-L-aspartate + H+ in the cytosol. Dihydroorotase (EC 3.5.2.3), encoded by k141_28_204 or k141_28_205 or k141_49_9. Rhea 24296, 24297; KEGG R01993; MetaNetX MNXR97428.
- ATP + L-Glutamine + H2O + UTP -> ADP + CTP + L-Glutamate + 2 H+ + Phosphate in the cytosol. CTP synthase (glutamine) (EC 6.3.4.2), encoded by k141_29_8. Rhea 26426, 26427; KEGG R00573; MetaNetX MNXR96945.
- (S)-Dihydroorotate + Ubiquinone-8 -> Orotate + Ubiquinol-8 in the cytosol. Dihydoorotic acid dehydrogenase (quinone8), encoded by k141_51_4. Rhea 28687, 28688; MetaNetX MNXR97418.
- Orotidine 5'-phosphate + Diphosphate <-> Orotate + 5-Phospho-alpha-D-ribose 1-diphosphate in the cytosol. Orotate phosphoribosyltransferase (EC 2.4.2.10), encoded by k141_51_2. Rhea 10380, 10381; KEGG R01870; MetaNetX MNXR102231.
- L-Glutamine + H2O + 5-Phospho-alpha-D-ribose 1-diphosphate -> L-Glutamate + Diphosphate + 5-Phospho-beta-D-ribosylamine in the cytosol. Glutamine phosphoribosyldiphosphate amidotransferase (EC 2.4.2.14), encoded by k141_38_15. Rhea 14905, 14906; KEGG R01072; MetaNetX MNXR100287.
- ATP + Glycine + 5-Phospho-beta-D-ribosylamine <-> ADP + N1-(5-Phospho-D-ribosyl)glycinamide + H+ + Phosphate in the cytosol. Phosphoribosylglycinamide synthase (EC 6.3.4.13), encoded by k141_38_16 or k141_38_20. KEGG R04144; MetaNetX MNXR103139.
- 10-Formyltetrahydrofolate + N1-(5-Phospho-D-ribosyl)glycinamide <-> N2-Formyl-N1-(5-phospho-D-ribosyl)glycinamide + H+ + 5,6,7,8-Tetrahydrofolate in the cytosol. Phosphoribosylglycinamide formyltransferase (EC 2.1.2.2), encoded by k141_22_15 or k141_38_16 or k141_38_17 or k141_38_20. Rhea 15053, 15054; KEGG R04325; MetaNetX MNXR99623.
- ATP + N2-Formyl-N1-(5-phospho-D-ribosyl)glycinamide + L-Glutamine + H2O -> ADP + 2-(Formamido)-N1-(5-phospho-D-ribosyl)acetamidine + L-Glutamate + 2 H+ + Phosphate in the cytosol. Phosphoribosylformylglycinamidine synthase (EC 6.3.5.3), encoded by k141_38_14. Rhea 17129, 17130; MetaNetX MNXR138721.
- ATP + 2-(Formamido)-N1-(5-phospho-D-ribosyl)acetamidine -> ADP + 5-amino-1-(5-phospho-D-ribosyl)imidazole + H+ + Phosphate in the cytosol. Phosphoribosylaminoimidazole synthase (EC 6.3.3.1), encoded by k141_38_16 or k141_38_20. Rhea 23032, 23033; MetaNetX MNXR138720.
- 5-amino-1-(5-phospho-D-ribosyl)imidazole + ATP + Bicarbonate -> 5-phosphoribosyl-5-carboxyaminoimidazole + ADP + H+ + Phosphate in the cytosol. Phosphoribosylaminoimidazole carboxylase (EC 6.3.4.18), encoded by k141_38_22. Rhea 19317, 19318; MetaNetX MNXR95644.
- 10-Formyltetrahydrofolate + 5-Amino-1-(5-Phospho-D-ribosyl)imidazole-4-carboxamide <-> 5-Formamido-1-(5-phospho-D-ribosyl)imidazole-4-carboxamide + 5,6,7,8-Tetrahydrofolate in the cytosol. Phosphoribosylaminoimidazolecarboxamide formyltransferase (EC 2.1.2.3), encoded by k141_38_18. Rhea 22192, 22193; KEGG R04560; MetaNetX MNXR95639.
- H2O + IMP <-> 5-Formamido-1-(5-phospho-D-ribosyl)imidazole-4-carboxamide in the cytosol. IMP cyclohydrolase (EC 2.1.2.3, 3.5.4.10), encoded by k141_38_18. Rhea 18445, 18446; KEGG R01127; MetaNetX MNXR100783.
- ATP + Formate + N1-(5-Phospho-D-ribosyl)glycinamide -> ADP + N2-Formyl-N1-(5-phospho-D-ribosyl)glycinamide + H+ + Phosphate in the cytosol. GAR transformylase-T (EC 2.1.2.-), encoded by k141_38_17 or k141_38_22. Rhea 24829, 24830; KEGG R06974; MetaNetX MNXR100042.
- (S)-Dihydroorotate + Menaquinone 8 -> Menaquinol 8 + Orotate in the cytosol. Dihydroorotic acid (menaquinone-8), encoded by k141_51_4 or (k141_51_4 and k141_51_5). Rhea 29199, 29200; MetaNetX MNXR97421.
- (S)-Dihydroorotate + O2 -> Hydrogen peroxide + Orotate in the cytosol. Dihydoorotic acid dehydrogenase  irreversible (EC 1.3.99.11), encoded by k141_30_1 or (k141_51_4 and k141_51_5). Rhea 15441, 15442; MetaNetX MNXR97426.
- H+ + Orotidine 5'-phosphate -> CO2 + UMP in the cytosol. Orotidine-5'-phosphate decarboxylase (EC 4.1.1.23), encoded by k141_51_2 or k141_51_3. Rhea 11596, 11597; KEGG R00965; MetaNetX MNXR102190.
- 5-amino-1-(5-phospho-D-ribosyl)imidazole-4-carboxylate + L-Aspartate + ATP -> (S)-2-[5-Amino-1-(5-phospho-D-ribosyl)imidazole-4-carboxamido]succinate + ADP + H+ + Phosphate in the cytosol. Phosphoribosylaminoimidazolesuccinocarboxamide synthase (EC 6.3.2.6), encoded by k141_38_13. Rhea 22628, 22629; KEGG R04591; MetaNetX MNXR108987.
- (S)-2-[5-Amino-1-(5-phospho-D-ribosyl)imidazole-4-carboxamido]succinate <-> 5-Amino-1-(5-Phospho-D-ribosyl)imidazole-4-carboxamide + Fumarate in the cytosol. Adenylosuccinate lyase (EC 4.3.2.2), encoded by k141_38_25. Rhea 23920, 23921; KEGG R04559; MetaNetX MNXR108966.
- N6-(1,2-Dicarboxyethyl)-AMP <-> AMP + Fumarate in the cytosol. Adenylsuccinate lyase (EC 4.3.2.2), encoded by k141_38_25. Rhea 16853, 16854; KEGG R01083; MetaNetX MNXR95493.
- (S)-Dihydroorotate + Fumarate -> Orotate + Succinate in the cytosol. Fumarate dependent DHORD (EC 1.3.98.1), encoded by k141_30_1 or k141_51_4. Rhea 30059, 30060; KEGG R01867; MetaNetX MNXR97425.
- Alpha-D-Ribose 5-phosphate + Uracil <-> H2O + Pseudouridine 5 phosphate in the cytosol. YUMP synthetase, encoded by k141_28_131 or k141_50_141 or (k141_25_34 and k141_28_131 and k141_45_225). MetaNetX MNXR103310.
- L-Aspartate + GTP + IMP -> N6-(1,2-Dicarboxyethyl)-AMP + GDP + 2 H+ + Phosphate in the cytosol. Adenylosuccinate synthase (EC 6.3.4.4), encoded by k141_20_4. Rhea 15753, 15754; KEGG R01135; MetaNetX MNXR95495.
- DATP + GMP <-> DADP + GDP in the cytosol. Guanylate kinase  GMPdATP (EC 2.7.4.8), encoded by k141_22_18. MetaNetX MNXR100145.
- GMP + 2 H+ + Nicotinamide adenine dinucleotide phosphate - reduced -> IMP + Nicotinamide adenine dinucleotide phosphate + Ammonium in the cytosol. GMP reductase (EC 1.7.1.7), encoded by k141_49_75. Rhea 17185, 17186; KEGG R01134; MetaNetX MNXR100382.
- H2O + IMP + Nicotinamide adenine dinucleotide -> H+ + Nicotinamide adenine dinucleotide - reduced + Xanthosine 5'-phosphate in the cytosol. IMP dehydrogenase (EC 1.1.1.205), encoded by k141_24_23 or k141_30_158. Rhea 11708, 11709; KEGG R01130; MetaNetX MNXR100830.
- ATP + Ammonium + Xanthosine 5'-phosphate -> AMP + GMP + 2 H+ + Diphosphate in the cytosol. GMP synthase (EC 6.3.5.2), encoded by k141_49_91. Rhea 18301, 18302; KEGG R01230; MetaNetX MNXR100383.
- ATP + L-Glutamine + H2O + Xanthosine 5'-phosphate -> AMP + L-Glutamate + GMP + 2 H+ + Diphosphate in the cytosol. GMP synthase (EC 6.3.5.2), encoded by k141_49_91 or k141_51_11. Rhea 11680, 11681; KEGG R01231; MetaNetX MNXR100384.

Subsystem: Purine and Pyrimidine Biosynthesis